PHAs Metabolism in an organism or community that the file does not name
Subsystem of SRR9274711.asm1 (Gibbons-Lab/2021_microbiome_course_data), a genome-scale metabolic model of an organism or community that the file does not name. It holds 75 reactions and 1 gene.
The model file names no subsystems; reactions are grouped by the subsystem or pathway that their identifiers have in BiGG, VMH, KEGG or MetaCyc, so a group may be only a fragment of its pathway.

1. 3R  3 Hydroxyacyl CoANADP oxidoreductase (RHACOAR101)
   3 oxo 4Z decenoyl CoA + H+ + Nicotinamide adenine dinucleotide phosphate - reduced <=> 3 Hydroxy 4Z decenoyl CoA + Nicotinamide adenine dinucleotide phosphate  (cytosol)

2. 3 hydroxyacyl Coa dehydratase   R  3 hydroxy  4Z  decenyl CoA (RECOAH26)
   3 Hydroxy 4Z decenoyl CoA <=> 2 trans 4 cis decadienoyl CoA + H2O  (cytosol)

3. R hydroxy phenyl acyl CoA thioesterase  C101 (RHACOAEP101)
   3 Hydroxy 4Z decenoyl CoA + H2O => 3 Hydroxy 4Z decenic acid + Coenzyme A + H+  (cytosol)
   Genes: k141_20_38

4. R 3 Hydroxyacid Acyl CoA Synthetase  C101 (ACSPHAC101)
   3 Hydroxy 4Z decenic acid + ATP + Coenzyme A => 3 Hydroxy 4Z decenoyl CoA + AMP + Diphosphate  (cytosol)

5. R  Hydroxyacyl CoANADP oxidoreductase (RHACOAR141d5)
   3 oxo 5Z tetradecenyl CoA + H+ + Nicotinamide adenine dinucleotide phosphate - reduced <=> 3 hydroxy 5Z tetradecenyl CoA + Nicotinamide adenine dinucleotide phosphate  (cytosol)

6. 3 hydroxyacyl Coa dehydratase   3R  3 hydroxy  5Z  tetradecenyl CoA (RECOAH23)
   3 hydroxy 5Z tetradecenyl CoA <=> H2O + Trans cis tetradeca 2 5 dienoyl CoA  (cytosol)

7. R hydroxy acyl CoA thioesterase  C141 (RHACOAE141d5)
   3 hydroxy 5Z tetradecenyl CoA + H2O => 3 hydroxy 5Z tetradecenic acid + Coenzyme A + H+  (cytosol)
   Genes: k141_20_38

8. R 3 Hydroxyacid Acyl CoA Synthetase  C141 (ACSPHAC141d5)
   3 hydroxy 5Z tetradecenic acid + ATP + Coenzyme A => 3 hydroxy 5Z tetradecenyl CoA + AMP + Diphosphate  (cytosol)

9. 3R  3 Hydroxyacyl CoANADP oxidoreductase (RHACOAR70)
   3 oxoheptanoyl CoA + H+ + Nicotinamide adenine dinucleotide phosphate - reduced <=> 3 Hydroxyheptanoyl CoA + Nicotinamide adenine dinucleotide phosphate  (cytosol)

10. 3 hydroxyacyl Coa dehydratase   3R  3 hydroxyheptanoyl CoA (RECOAH9)
   3 Hydroxyheptanoyl CoA <=> H2O + Hep 2 enoyl CoA  (cytosol)

11. R hydroxy acyl CoA thioesterase  C70 (RHACOAE70)
   3 Hydroxyheptanoyl CoA + H2O => 3 hydroxyheptanoic acid + Coenzyme A + H+  (cytosol)
   Genes: k141_20_38

12. R 3 Hydroxyacid Acyl CoA Synthetase  C70 (ACSPHAC70)
   3 hydroxyheptanoic acid + ATP + Coenzyme A => 3 Hydroxyheptanoyl CoA + AMP + Diphosphate  (cytosol)

13. 3R  3 Hydroxyacyl CoANADP oxidoreductase (RHACOAR80), EC 1.1.1.36
   3-Oxooctanoyl-CoA + H+ + Nicotinamide adenine dinucleotide phosphate - reduced <=> (R)-Hydroxyoctanoyl-CoA + Nicotinamide adenine dinucleotide phosphate  (cytosol)

14. 3 hydroxyacyl Coa dehydratase   3R  3 hydroxyoctanoyl CoA (RECOAH3)
   (R)-Hydroxyoctanoyl-CoA <=> H2O + Trans-Oct-2-enoyl-CoA  (cytosol)

15. R hydroxy acyl CoA thioesterase  C80 (RHACOAE80)
   (R)-Hydroxyoctanoyl-CoA + H2O => 3 hydroxyoctanoic acid + Coenzyme A + H+  (cytosol)
   Genes: k141_20_38

16. R 3 Hydroxyacid Acyl CoA Synthetase  C80 (ACSPHAC80)
   3 hydroxyoctanoic acid + ATP + Coenzyme A => (R)-Hydroxyoctanoyl-CoA + AMP + Diphosphate  (cytosol)

17. 3R  3 Hydroxyacyl CoANADP oxidoreductase (RHACOAR90)
   3 Oxononanoyl CoA + H+ + Nicotinamide adenine dinucleotide phosphate - reduced <=> 3 Hydroxynonanoyl CoA + Nicotinamide adenine dinucleotide phosphate  (cytosol)

18. 3 hydroxyacyl Coa dehydratase   3R  3 hydroxynonanoyl CoA (RECOAH10)
   3 Hydroxynonanoyl CoA <=> H2O + Nona 2 enoyl CoA  (cytosol)

19. R hydroxy acyl CoA thioesterase  C90 (RHACOAE90)
   3 Hydroxynonanoyl CoA + H2O => 3 hydroxynonanoic acid + Coenzyme A + H+  (cytosol)
   Genes: k141_20_38

20. R 3 Hydroxyacid Acyl CoA Synthetase  C90 (ACSPHAC90)
   3 hydroxynonanoic acid + ATP + Coenzyme A => 3 Hydroxynonanoyl CoA + AMP + Diphosphate  (cytosol)

21. R  Hydroxyacyl CoANADP oxidoreductase (RHACOARP100)
   3 Oxophenyldecanoyl CoA + H+ + Nicotinamide adenine dinucleotide phosphate - reduced <=> 3 Hydroxyphenyldecanoyl CoA + Nicotinamide adenine dinucleotide phosphate  (cytosol)

22. 3 hydroxyacyl Coa dehydratase   3R  3 hydroxyphenyldecanoyl CoA (RECOAH11)
   3 Hydroxyphenyldecanoyl CoA <=> H2O + Phenyl deca 2 enoyl CoA  (cytosol)

23. R hydroxy phenyl acyl CoA thioesterase  Phenyl C100 (RHACOAEP100)
   3 Hydroxyphenyldecanoyl CoA + H2O => 3 Hydroxy 10 phenyldecanoic acid + Coenzyme A + H+  (cytosol)
   Genes: k141_20_38

24. R 3 Hydroxyacid Acyl CoA Synthetase  Phenyl C100 (ACSPHACP100)
   3 Hydroxy 10 phenyldecanoic acid + ATP + Coenzyme A => 3 Hydroxyphenyldecanoyl CoA + AMP + Diphosphate  (cytosol)

25. R  Hydroxyacyl CoANADP oxidoreductase (RHACOARP40)
   3 Oxophenylbutanoyl CoA + H+ + Nicotinamide adenine dinucleotide phosphate - reduced <=> 3 Hydroxyphenylbutanoyl CoA + Nicotinamide adenine dinucleotide phosphate  (cytosol)

26. 3 hydroxyacyl Coa dehydratase   3R  3 hydroxyphenylbutanoyl CoA (RECOAH17)
   3 Hydroxyphenylbutanoyl CoA <=> H2O + 4 Phenyl but 2 enoyl CoA  (cytosol)

27. R hydroxy phenyl acyl CoA thioesterase  Phenyl C40 (RHACOAEP40)
   3 Hydroxyphenylbutanoyl CoA + H2O => 3 Hydroxyphenylbutanoic acid + Coenzyme A + H+  (cytosol)
   Genes: k141_20_38

28. R 3 Hydroxyacid Acyl CoA Synthetase  Phenyl C40 (ACSPHACP40)
   3 Hydroxyphenylbutanoic acid + ATP + Coenzyme A => 3 Hydroxyphenylbutanoyl CoA + AMP + Diphosphate  (cytosol)

29. R  Hydroxyacyl CoANADP oxidoreductase (RHACOARP50)
   3 Oxophenylpentanoyl CoA + H+ + Nicotinamide adenine dinucleotide phosphate - reduced <=> 3 Hydroxyphenylpentanoyl CoA + Nicotinamide adenine dinucleotide phosphate  (cytosol)

30. 3 hydroxyacyl Coa dehydratase   3R  3 hydroxyphenylpentanoyl CoA (RECOAH16)
   3 Hydroxyphenylpentanoyl CoA <=> H2O + Phenyl pent 2 enoyl CoA  (cytosol)

31. R hydroxy phenyl acyl CoA thioesterase  Phenyl C50 (RHACOAEP50)
   3 Hydroxyphenylpentanoyl CoA + H2O => 3 Hydroxy 5 phenylpentanoic acic + Coenzyme A + H+  (cytosol)
   Genes: k141_20_38

32. R 3 Hydroxyacid Acyl CoA Synthetase  Phenyl C50 (ACSPHACP50)
   3 Hydroxy 5 phenylpentanoic acic + ATP + Coenzyme A => 3 Hydroxyphenylpentanoyl CoA + AMP + Diphosphate  (cytosol)

33. R  Hydroxyacyl CoANADP oxidoreductase (RHACOARP60)
   3 Oxophenylhexanoyl CoA + H+ + Nicotinamide adenine dinucleotide phosphate - reduced <=> 3 Hydroxyphenylhexanoyl CoA + Nicotinamide adenine dinucleotide phosphate  (cytosol)

34. 3 hydroxyacyl Coa dehydratase   3R  3 hydroxyphenylhexanoyl CoA (RECOAH15)
   3 Hydroxyphenylhexanoyl CoA <=> H2O + Phenyl hexa 2 enoyl CoA  (cytosol)

35. R hydroxy phenyl acyl CoA thioesterase  Phenyl C60 (RHACOAEP60)
   3 Hydroxyphenylhexanoyl CoA + H2O => 3 Hydroxy 6 phenylhexanoic acid + Coenzyme A + H+  (cytosol)
   Genes: k141_20_38

36. R 3 Hydroxyacid Acyl CoA Synthetase  Phenyl C60 (ACSPHACP60)
   3 Hydroxy 6 phenylhexanoic acid + ATP + Coenzyme A => 3 Hydroxyphenylhexanoyl CoA + AMP + Diphosphate  (cytosol)

37. R  Hydroxyacyl CoANADP oxidoreductase (RHACOARP70)
   3 Oxophenylheptanoyl CoA + H+ + Nicotinamide adenine dinucleotide phosphate - reduced <=> 3 Hydroxyphenylheptanoyl CoA + Nicotinamide adenine dinucleotide phosphate  (cytosol)

38. 3 hydroxyacyl Coa dehydratase   3R  3 hydroxyphenylheptanoyl CoA (RECOAH14)
   3 Hydroxyphenylheptanoyl CoA <=> H2O + Phenyl hepta 2 enoyl CoA  (cytosol)

39. R hydroxy phenyl acyl CoA thioesterase  Phenyl C70 (RHACOAEP70)
   3 Hydroxyphenylheptanoyl CoA + H2O => 3 Hydroxy 7 phenylheptanoic acid + Coenzyme A + H+  (cytosol)
   Genes: k141_20_38

40. R 3 Hydroxyacid Acyl CoA Synthetase  Phenyl C70 (ACSPHACP70)
   3 Hydroxy 7 phenylheptanoic acid + ATP + Coenzyme A => 3 Hydroxyphenylheptanoyl CoA + AMP + Diphosphate  (cytosol)

41. R  Hydroxyacyl CoANADP oxidoreductase (RHACOARP80)
   3 Oxophenyloctanoyl CoA + H+ + Nicotinamide adenine dinucleotide phosphate - reduced <=> 3 Hydroxyphenyloctanoyl CoA + Nicotinamide adenine dinucleotide phosphate  (cytosol)

42. 3 hydroxyacyl Coa dehydratase   3R  3 hydroxyphenyloctanoyl CoA (RECOAH13)
   3 Hydroxyphenyloctanoyl CoA <=> H2O + Phenyl octa 2 enoyl CoA  (cytosol)

43. R hydroxy phenyl acyl CoA thioesterase  Phenyl C80 (RHACOAEP80)
   3 Hydroxyphenyloctanoyl CoA + H2O => 3 Hydroxy 8 phenyloctanoic acid + Coenzyme A + H+  (cytosol)
   Genes: k141_20_38

44. R 3 Hydroxyacid Acyl CoA Synthetase  Phenyl C80 (ACSPHACP80)
   3 Hydroxy 8 phenyloctanoic acid + ATP + Coenzyme A => 3 Hydroxyphenyloctanoyl CoA + AMP + Diphosphate  (cytosol)

45. R  Hydroxyacyl CoANADP oxidoreductase (RHACOARP90)
   3 Oxophenylnonanoyl CoA + H+ + Nicotinamide adenine dinucleotide phosphate - reduced <=> 3 Hydroxyphenylnonanoyl CoA + Nicotinamide adenine dinucleotide phosphate  (cytosol)

46. 3 hydroxyacyl Coa dehydratase   3R  3 hydroxyphenylnonanoyl CoA (RECOAH12)
   3 Hydroxyphenylnonanoyl CoA <=> H2O + Phenyl nona 2 enoyl CoA  (cytosol)

47. R hydroxy phenyl acyl CoA thioesterase  Phenyl C90 (RHACOAEP90)
   3 Hydroxyphenylnonanoyl CoA + H2O => 3 Hydroxy 9 phenylnonanoic acid + Coenzyme A + H+  (cytosol)
   Genes: k141_20_38

48. R 3 Hydroxyacid Acyl CoA Synthetase  Phenyl C90 (ACSPHACP90)
   3 Hydroxy 9 phenylnonanoic acid + ATP + Coenzyme A => 3 Hydroxyphenylnonanoyl CoA + AMP + Diphosphate  (cytosol)

49. R  Hydroxyacyl CoANADP oxidoreductase (RHACOART60)
   3 Oxo 6 acetylthiohexanoyl CoA + H+ + Nicotinamide adenine dinucleotide phosphate - reduced <=> 3 Hydroxy 6 acetylthiohexanoyl CoA + Nicotinamide adenine dinucleotide phosphate  (cytosol)

50. 3 hydroxyacyl Coa dehydratase   3R  3 hydroxy 6 acetylthiohexanoyl CoA (RECOAH19)
   3 Hydroxy 6 acetylthiohexanoyl CoA <=> 6 acetylthiohex 2 enoyl CoA + H2O  (cytosol)

51. R hydroxy acetylthio acyl CoA thioesterase  Acetylthio C60 (RHACOAET60)
   3 Hydroxy 6 acetylthiohexanoyl CoA + H2O => 3 Hydroxy 6acetylthiohexanoic acid + Coenzyme A + H+  (cytosol)
   Genes: k141_20_38

52. R 3 Hydroxyacid Acyl CoA Synthetase  Acetylthio C60 (ACSPHACT60)
   3 Hydroxy 6acetylthiohexanoic acid + ATP + Coenzyme A => 3 Hydroxy 6 acetylthiohexanoyl CoA + AMP + Diphosphate  (cytosol)

53. R 3 Hydroxyacid Acyl CoA Synthetase  C100 (ACSPHAC100)
   3 hydroxydecanoic acid + ATP + Coenzyme A => (R)-Hydroxydecanoyl-CoA + AMP + Diphosphate  (cytosol)

54. R hydroxy acyl CoA thioesterase  C100 (RHACOAE100)
   (R)-Hydroxydecanoyl-CoA + H2O => 3 hydroxydecanoic acid + Coenzyme A + H+  (cytosol)
   Genes: k141_20_38

55. R 3 Hydroxyacid Acyl CoA Synthetase  C120 (ACSPHAC120)
   3 Hydroxydodecanoic acid + ATP + Coenzyme A => (R)-3-Hydroxydodecanoyl-CoA + AMP + Diphosphate  (cytosol)

56. R hydroxy acyl CoA thioesterase  C120 (RHACOAE120)
   (R)-3-Hydroxydodecanoyl-CoA + H2O => 3 Hydroxydodecanoic acid + Coenzyme A + H+  (cytosol)
   Genes: k141_20_38

57. R 3 Hydroxyacid Acyl CoA Synthetase  C121 (ACSPHAC121)
   3 Hydroxydodecanoic 5 en acid + ATP + Coenzyme A => (R)-Hydroxydodecanoyl-5-en-CoA + AMP + Diphosphate  (cytosol)

58. R hydroxy acyl CoA thioesterase  C121 (RHACOAE121)
   (R)-Hydroxydodecanoyl-5-en-CoA + H2O => 3 Hydroxydodecanoic 5 en acid + Coenzyme A + H+  (cytosol)
   Genes: k141_20_38

59. R 3 Hydroxyacid Acyl CoA Synthetase  C121d6 (ACSPHAC121d6)
   3 Hydroxydodecanoic 6 en acid + ATP + Coenzyme A => 3 hydroxy 6Z dodedecenyl CoA + AMP + Diphosphate  (cytosol)

60. R hydroxy acyl CoA thioesterase  C121d6 (RHACOAE121d6)
   3 hydroxy 6Z dodedecenyl CoA + H2O => 3 Hydroxydodecanoic 6 en acid + Coenzyme A + H+  (cytosol)
   Genes: k141_20_38

61. R 3 Hydroxyacid Acyl CoA Synthetase  C140 (ACSPHAC140)
   3 Hydroxytetradecanoic acid + ATP + Coenzyme A => (R)-3-hydroxytetradecanoyl-coa + AMP + Diphosphate  (cytosol)

62. R hydroxy acyl CoA thioesterase  C140 (RHACOAE140)
   (R)-3-hydroxytetradecanoyl-coa + H2O => 3 Hydroxytetradecanoic acid + Coenzyme A + H+  (cytosol)
   Genes: k141_20_38

63. R 3 Hydroxyacid Acyl CoA Synthetase  C141 (ACSPHAC141)
   3 hydroxy cis myristol 7 en + ATP + Coenzyme A => (R)-3-hydroxy-cis-myristol-7-eoyl-CoA + AMP + Diphosphate  (cytosol)

64. R hydroxy acyl CoA thioesterase  C141 (RHACOAE141)
   (R)-3-hydroxy-cis-myristol-7-eoyl-CoA + H2O => 3 hydroxy cis myristol 7 en + Coenzyme A + H+  (cytosol)
   Genes: k141_20_38

65. R 3 Hydroxyacid Acyl CoA Synthetase  C142 (ACSPHAC142)
   3 hydroxy 5Z 8Z tetradecedienic acid + ATP + Coenzyme A => 3 hydroxy 5Z 8Z tetradecedienyl CoA + AMP + Diphosphate  (cytosol)

66. 3 hydroxyacyl Coa dehydratase   3R  3 hydroxy 5Z 8Z  tetradecedienyl CoA (RECOAH24)
   3 hydroxy 5Z 8Z tetradecedienyl CoA <=> H2O + Trans cis cis tetradec 2 5 8 trienoyl CoA  (cytosol)

67. R hydroxy acyl CoA thioesterase  C142 (RHACOAE142)
   3 hydroxy 5Z 8Z tetradecedienyl CoA + H2O => 3 hydroxy 5Z 8Z tetradecedienic acid + Coenzyme A + H+  (cytosol)
   Genes: k141_20_38

68. R 3 Hydroxyacid Acyl CoA Synthetase  C160 (ACSPHAC160)
   3 Hydroxyhexadecanoic acid + ATP + Coenzyme A => 3 Hydroxyhexadecanoyl CoA + AMP + Diphosphate  (cytosol)

69. R hydroxy acyl CoA thioesterase  C160 (RHACOAE160)
   3 Hydroxyhexadecanoyl CoA + H2O => 3 Hydroxyhexadecanoic acid + Coenzyme A + H+  (cytosol)
   Genes: k141_20_38

70. R 3 Hydroxyacid Acyl CoA Synthetase  C50 (ACSPHAC50)
   3 Hydroxypentanoic acid + ATP + Coenzyme A => 3 Hydroxpypentoyl CoA + AMP + Diphosphate  (cytosol)

71. R hydroxy acyl CoA thioesterase  C50 (RHACOAE50)
   3 Hydroxpypentoyl CoA + H2O => 3 Hydroxypentanoic acid + Coenzyme A + H+  (cytosol)
   Genes: k141_20_38

72. R 3 Hydroxyacid Acyl CoA Synthetase  C60 (ACSPHAC60)
   3 hydroxyhexanoic acid + ATP + Coenzyme A => (R)-Hydroxyhexanoyl-CoA + AMP + Diphosphate  (cytosol)

73. R hydroxy acyl CoA thioesterase  C60 (RHACOAE60)
   (R)-Hydroxyhexanoyl-CoA + H2O => 3 hydroxyhexanoic acid + Coenzyme A + H+  (cytosol)
   Genes: k141_20_38

74. R 3 Hydroxyacid Acyl CoA Synthetase  Acetylthio C40 (ACSPHACT40)
   3 Hydroxy 4 acetylthiobutanoic acid + ATP + Coenzyme A => 3 Hydroxy 4 acetylthiobutanyl CoA + AMP + Diphosphate  (cytosol)

75. R hydroxy acetylthio acyl CoA thioesterase  Acetylthio C40 (RHACOAET40)
   3 Hydroxy 4 acetylthiobutanyl CoA + H2O => 3 Hydroxy 4 acetylthiobutanoic acid + Coenzyme A + H+  (cytosol)
   Genes: k141_20_38